PEP-dependent transporter in an organism or community that the file does not name
Subsystem of P3_A10 (Mvgnu/glyclact), a genome-scale metabolic model of an organism or community that the file does not name. It holds 4 reactions and 5 genes.
The model file names no subsystems; reactions are grouped by the subsystem or pathway that their identifiers have in BiGG, VMH, KEGG or MetaCyc, so a group may be only a fragment of its pathway.

1. CELLBpts_2
   Cellobiose [extracellular space] + 2 H+ [cytosol] + Phosphoenolpyruvate [cytosol] => Cellobiose 6 phosphate C12H21O14P [cytosol] + Pyruvate [cytosol]
   Genes: HBJIPAMK_00318

2. GLCADpts
   Alpha D-glucose [extracellular space] + Phosphoenolpyruvate [cytosol] => Alpha-D-glucose 6 phosphate [cytosol] + Pyruvate [cytosol]
   Genes: HBJIPAMK_04999

3. D-sorbitol transport via PEP:Pyr PTS (SBTpts)
   Phosphoenolpyruvate [cytosol] + D-Sorbitol [extracellular space] => Pyruvate [cytosol] + D-Sorbitol 6-phosphate [cytosol]
   Genes: HBJIPAMK_06000 or (HBJIPAMK_00768 and HBJIPAMK_00769)
   MetaNetX MNXR104290

4. UACCpts
   H2O [cytosol] + Phosphoenolpyruvate [cytosol] + UDP-N-acetyl-3-O-(1-carboxyvinyl)-D-glucosamine [extracellular space] => 3 H+ [cytosol] + Phosphate [cytosol] + Pyruvate [cytosol] + UDP-N-acetyl-3-O-(1-carboxyvinyl)-D-glucosamine [cytosol]

Genes: HBJIPAMK_00318, HBJIPAMK_04999, HBJIPAMK_06000, HBJIPAMK_00768, HBJIPAMK_00769